kegg_model (ArnaudBelcour/kegg2bipartitegraph): Staphyloxanthin biosynthesis, bacteria, farnesyl-PP => staphyloxanthin
Organism: an organism or community that the file does not name
7 reactions and 7 genes.

- 2 trans,trans-Farnesyl diphosphate -> Diphosphate + Presqualene diphosphate in the cytosol. farnesyl-diphosphate:farnesyl-diphosphate farnesyltransferase, encoded by K00801 or K10208.
- Presqualene diphosphate -> 4,4'-Diapophytoene + Diphosphate in the cytosol. presqualene-diphosphate diphosphate-lyase (15-cis-4,4'-diapophytoene-forming), encoded by K10208.
- 4,4'-Diapophytoene + 3 FAD -> 4,4'-Diaponeurosporene + 3 FADH2 in the cytosol. 4,4'-diapophytoene:FAD oxidoreductase, encoded by K10209.
- 4,4'-Diaponeurosporene + 2 Reduced acceptor + 2 Oxygen -> 4,4'-Diaponeurosporen-4-al + 2 Acceptor + 3 H2O in the cytosol. 4,4'-diaponeurosporene,AH2:oxygen 4-oxidoreductase, encoded by K10210.
- 4,4'-Diaponeurosporen-4-al + Reduced acceptor + Oxygen -> 4,4'-Diaponeurosporenic acid + Acceptor + H2O in the cytosol. 4,4'-diaponeurosporen-4-al,AH2:oxygen 4-oxidoreductase, encoded by K25072.
- 4,4'-Diaponeurosporenic acid -> Glucosyl-4,4'-diaponeurosporenoate in the cytosol. 4,4'-diaponeurosporenoate glucosyltransferase, encoded by K10211.
- Glucosyl-4,4'-diaponeurosporenoate -> Staphyloxanthin in the cytosol. rxn07471, encoded by K10212.